Cardiolipin Biosynthesis CL(i-12:0/16:0/20:0/i-24:0) (SMP0686077)

Organism: Rattus norvegicus
Category: Metabolite Pathway / Metabolic
Propagated by homology from SMP0235231

Summary
Cardiolipin (CL) is an important component of the inner mitochondrial membrane where it constitutes about 20% of the total lipid composition. It is essential for the optimal function of numerous enzymes that are involved in mitochondrial energy metabolism (Wikipedia). Cardiolipin biosynthesis occurs mainly in the mitochondria, but there also exists an alternative synthesis route for CDP-diacylglycerol that takes place in the endoplasmic reticulum. This second route may supplement this pathway. All membrane-localized enzymes are coloured dark green in the image. First, dihydroxyacetone phosphate (or glycerone phosphate) from glycolysis is used by the cytosolic enzyme glycerol-3-phosphate dehydrogenase [NAD(+)] to synthesize sn-glycerol 3-phosphate. Second, the mitochondrial outer membrane enzyme glycerol-3-phosphate acyltransferase esterifies an acyl-group to the sn-1 position of sn-glycerol 3-phosphate to form 1-acyl-sn-glycerol 3-phosphate (lysophosphatidic acid or LPA). Third, the enzyme 1-acyl-sn-glycerol-3-phosphate acyltransferase converts LPA into phosphatidic acid (PA or 1,2-diacyl-sn-glycerol 3-phosphate) by esterifying an acyl-group to the sn-2 position of the glycerol backbone. PA is then transferred to the inner mitochondrial membrane to continue cardiolipin synthesis. Fourth, magnesium-dependent phosphatidate cytidylyltransferase catalyzes the conversion of PA into CDP-diacylglycerol. Fifth, CDP-diacylglycerol--glycerol-3-phosphate 3-phosphatidyltransferase synthesizes phosphatidylglycerophosphate (PGP). Sixth, phosphatidylglycerophosphatase and protein-tyrosine phosphatase dephosphorylates PGP to form phosphatidylglycerol (PG). Last, cardiolipin synthase catalyzes the synthesis of cardiolipin by transferring a phosphatidyl group from a second CDP-diacylglycerol to PG. It requires a divalent metal cation cofactor.

References
PMID 15057822, PMID 22673903, PMID 15489334, PMID 15632090